Cardiolipin Biosynthesis CL(i-13:0/i-14:0/i-13:0/i-16:0) (SMP0057675, PW058600)

Organism: Homo sapiens
Category: Disease

Reactions
1. NADH + Dihydroxyacetone phosphate + Hydrogen Ion => NAD + Glycerol 3-phosphate; enzyme: Glycerol-3-phosphate dehydrogenase [NAD(+)], cytoplasmic (GPD1)
2. Isotridecanoyl-CoA + Glycerol 3-phosphate => Coenzyme A + LPA(i-13:0/0:0); enzyme: Glycerol-3-phosphate acyltransferase 1, mitochondrial (GPAM)
3. LPA(i-13:0/0:0) + Isotetradecanoyl-CoA => Coenzyme A + PA(i-13:0/i-14:0); enzyme: 1-acyl-sn-glycerol-3-phosphate acyltransferase epsilon (AGPAT5)
4. Cytidine triphosphate + PA(i-13:0/i-14:0) => CDP-DG(i-13:0/i-14:0) + Pyrophosphate; enzyme: Phosphatidate cytidylyltransferase 2 (CDS2); EC 2.7.7.41
5. CDP-DG(i-13:0/i-14:0) + Glycerol 3-phosphate => Cytidine monophosphate + PGP(i-13:0/i-14:0); enzyme: CDP-diacylglycerol--glycerol-3-phosphate 3-phosphatidyltransferase, mitochondrial (PGS1); EC 2.7.8.5
6. Water + PGP(i-13:0/i-14:0) => Phosphate + PG(i-13:0/i-14:0); enzyme: Phosphatidylglycerophosphatase and protein-tyrosine phosphatase 1 (PTPMT1)
7. CDP-DG(i-13:0/i-16:0) + PG(i-13:0/i-14:0) => Cytidine monophosphate + CL(i-13:0/i-14:0/i-13:0/i-16:0); enzyme: Cardiolipin synthase (CRLS1)

Linked pathways
Glycolysis via Dihydroxyacetone phosphate

Proteins
Phosphatidate cytidylyltransferase 2 (CDS2, O95674); Cardiolipin synthase (CRLS1, Q9UJA2); CDP-diacylglycerol--glycerol-3-phosphate 3-phosphatidyltransferase, mitochondrial (PGS1, Q32NB8); Glycerol-3-phosphate acyltransferase 1, mitochondrial (GPAM, Q9HCL2); Glycerol-3-phosphate dehydrogenase [NAD(+)], cytoplasmic (GPD1, P21695); Phosphatidylglycerophosphatase and protein-tyrosine phosphatase 1 (PTPMT1, Q8WUK0); 1-acyl-sn-glycerol-3-phosphate acyltransferase epsilon (AGPAT5, Q9NUQ2)

Metabolites
CDP-DG(i-13:0/i-14:0); CDP-DG(i-13:0/i-16:0); CL(i-13:0/i-14:0/i-13:0/i-16:0); Coenzyme A; Cytidine monophosphate; Cytidine triphosphate; Dihydroxyacetone phosphate; Glycerol 3-phosphate; Hydrogen Ion; Isotetradecanoyl-CoA; Isotridecanoyl-CoA; LPA(i-13:0/0:0); NAD; NADH; PA(i-13:0/i-14:0); PG(i-13:0/i-14:0); PGP(i-13:0/i-14:0); Phosphate; Pyrophosphate; Water

Summary
Cardiolipin (CL) is an important component of the inner mitochondrial membrane where it constitutes about 20% of the total lipid composition. It is essential for the optimal function of numerous enzymes that are involved in mitochondrial energy metabolism. (Wikipedia) Cardiolipin biosynthesis occurs mainly in the mitochondria, but there also exists an alternative synthesis route for CDP-diacylglycerol that takes place in the endoplasmic reticulum. This second route may supplement this pathway. All membrane-localized enzymes are coloured dark green in the image. First, dihydroxyacetone phosphate (or glycerone phosphate) from glycolysis is used by the cytosolic enzyme glycerol-3-phosphate dehydrogenase [NAD(+)] to synthesize sn-glycerol 3-phosphate. Second, the mitochondrial outer membrane enzyme glycerol-3-phosphate acyltransferase esterifies an acyl-group to the sn-1 position of sn-glycerol 3-phosphate to form 1-acyl-sn-glycerol 3-phosphate (lysophosphatidic acid or LPA). Third, the enzyme 1-acyl-sn-glycerol-3-phosphate acyltransferase converts LPA into phosphatidic acid (PA or 1,2-diacyl-sn-glycerol 3-phosphate) by esterifying an acyl-group to the sn-2 position of the glycerol backbone. PA is then transferred to the inner mitochondrial membrane to continue cardiolipin synthesis. Fourth, magnesium-dependent phosphatidate cytidylyltransferase catalyzes the conversion of PA into CDP-diacylglycerol. Fifth, CDP-diacylglycerol--glycerol-3-phosphate 3-phosphatidyltransferase synthesizes phosphatidylglycerophosphate (PGP). Sixth, phosphatidylglycerophosphatase and protein-tyrosine phosphatase dephosphorylates PGP to form phosphatidylglycerol (PG). Last, cardiolipin synthase catalyzes the synthesis of cardiolipin by transferring a phosphatidyl group from a second CDP-diacylglycerol to PG. It requires a divalent metal cation cofactor. Newly synthesized cardiolipins undergo remodeling, a process carried out by the enzyme tafazzin. A mutated tafazzin gene disrupts this post-synthetic remodeling and causes Barth syndrome (BTHS), an X-linked human disease (PMID: 16973164). BTHS patients seem to lack acyl specificity and consequently, many potential cardiolipin species can exist (PMID: 16226238).

References
PMID 16678169, PMID 21173190, PMID 22409430, PMID 18238778, PMID 16460752, PMID 24549054, PMID 7772607, PMID 14702039, PMID 17974005